MDMAMB_231 (SysBioChalmers/EnzymeConstrained_humanModels): Acyl-CoA hydrolysis
Organism: Homo sapiens
61 reactions and 5 genes.

reaction | equation | compartment | EC | gene rule | PMID
HMR_0154 | H2O + propanoyl-CoA => CoA + H+ + propanoate | cytosol | 3.1.2.2 | ACOT7 or ACOT2 or ACOT9 or ACOT4 | 11013297
HMR_0189 | H2O + lauroyl-CoA => CoA + H+ + lauric acid | cytosol | 3.1.2.2 | ACOT7 or ACOT2 or ACOT4 | -
Palmitoyl Coenzyme A Hydrolase | H2O + tridecanoyl-CoA => CoA + H+ + tridecylic acid | cytosol | 3.1.2.2 | ACOT7 or ACOT2 or ACOT4 | -
HMR_0197 | H2O + myristoyl-CoA => CoA + H+ + myristic acid | cytosol | 3.1.2.2 | ACOT7 or ACOT2 or ACOT4 | -
Palmitoyl Coenzyme A Hydrolase | (9E)-tetradecenoyl-CoA + H2O => (9E)-tetradecenoic acid + CoA + H+ | cytosol | 3.1.2.2 | ACOT7 or ACOT2 or ACOT4 | -
Palmitoyl Coenzyme A Hydrolase | (7Z)-tetradecenoyl-CoA + H2O => (7Z)-tetradecenoic acid + CoA + H+ | cytosol | 3.1.2.2 | ACOT7 or ACOT2 or ACOT4 | -
Palmitoyl Coenzyme A Hydrolase | 5-tetradecenoyl-CoA + H2O => CoA + H+ + physeteric acid | cytosol | 3.1.2.2 | ACOT7 or ACOT2 or ACOT4 | -
Palmitoyl Coenzyme A Hydrolase | H2O + pentadecanoyl-CoA => CoA + H+ + pentadecylic acid | cytosol | 3.1.2.2 | ACOT7 or ACOT2 or ACOT4 | -
HMR_0223 | H2O + palmitoyl-CoA => CoA + H+ + palmitate | cytosol | 3.1.2.2 | ACOT7 or ACOT2 or ACOT4 | -
HMR_0230 | H2O + palmitoleoyl-CoA => CoA + H+ + palmitolate | cytosol | 3.1.2.2 | ACOT7 or ACOT2 or ACOT4 | -
Palmitoyl Coenzyme A Hydrolase | 7-hexadecenoyl-CoA + H2O => 7-palmitoleic acid + CoA + H+ | cytosol | 3.1.2.2 | ACOT7 or ACOT2 or ACOT4 | -
Palmitoyl Coenzyme A Hydrolase | H2O + heptadecanoyl-CoA => CoA + H+ + margaric acid | cytosol | 3.1.2.2 | ACOT7 or ACOT2 or ACOT4 | -
Palmitoyl Coenzyme A Hydrolase | (10Z)-heptadecenoyl-CoA + H2O => (10Z)-heptadecenoic acid + CoA + H+ | cytosol | 3.1.2.2 | ACOT7 or ACOT2 or ACOT4 | -
Palmitoyl Coenzyme A Hydrolase | 9-heptadecenoyl-CoA + H2O => 9-heptadecylenic acid + CoA + H+ | cytosol | 3.1.2.2 | ACOT7 or ACOT2 or ACOT4 | -
HMR_0250 | H2O + stearoyl-CoA => CoA + H+ + stearate | cytosol | 3.1.2.2 | ACOT7 or ACOT2 or ACOT4 | 10092594, 9153233, 16103133, 16940157, 10578051
Palmitoyl Coenzyme A Hydrolase | (13Z)-octadecenoyl-CoA + H2O => (13Z)-octadecenoic acid + CoA + H+ | cytosol | 3.1.2.2 | ACOT7 or ACOT2 or ACOT4 | -
Palmitoyl Coenzyme A Hydrolase | cis-vaccenoyl-CoA + H2O => cis-vaccenic acid + CoA + H+ | cytosol | 3.1.2.2 | ACOT7 or ACOT2 or ACOT4 | -
HMR_0264 | H2O + oleoyl-CoA => CoA + H+ + oleate | cytosol | 3.1.2.2 | ACOT7 or ACOT2 or ACOT4 | -
Palmitoyl Coenzyme A Hydrolase | (9E)-octadecenoyl-CoA + H2O => CoA + elaidate + H+ | cytosol | 3.1.2.2 | ACOT7 or ACOT2 or ACOT4 | -
Palmitoyl Coenzyme A Hydrolase | (7Z)-octadecenoyl-CoA + H2O => (7Z)-octadecenoic acid + CoA + H+ | cytosol | 3.1.2.2 | ACOT7 or ACOT2 or ACOT4 | -
Palmitoyl Coenzyme A Hydrolase | (6Z,9Z)-octadecadienoyl-CoA + H2O => (6Z,9Z)-octadecadienoic acid + CoA + H+ | cytosol | 3.1.2.2 | ACOT7 or ACOT2 or ACOT4 | -
Palmitoyl Coenzyme A Hydrolase | H2O + nonadecanoyl-CoA => CoA + H+ + nonadecylic acid | cytosol | 3.1.2.2 | ACOT7 or ACOT2 or ACOT4 | -
HMR_0284 | eicosanoyl-CoA + H2O => CoA + eicosanoate + H+ | cytosol | 3.1.2.2 | ACOT7 or ACOT2 or ACOT4 | 10092594, 9153233, 16103133, 16940157, 10578051
Palmitoyl Coenzyme A Hydrolase | (13Z)-eicosenoyl-CoA + H2O => (13Z)-eicosenoic acid + CoA + H+ | cytosol | 3.1.2.2 | ACOT7 or ACOT2 or ACOT4 | -
HMR_0294 | (11Z)-eicosenoyl-CoA + H2O => cis-gondoic acid + CoA + H+ | cytosol | 3.1.2.2 | ACOT7 or ACOT2 or ACOT4 | -
Palmitoyl Coenzyme A Hydrolase | 9-eicosenoyl-CoA + H2O => 9-eicosenoic acid + CoA + H+ | cytosol | 3.1.2.2 | ACOT7 or ACOT2 or ACOT4 | -
Palmitoyl Coenzyme A Hydrolase | (8Z,11Z)-eicosadienoyl-CoA + H2O => 8,11-eicosadienoic acid + CoA + H+ | cytosol | 3.1.2.2 | ACOT7 or ACOT2 or ACOT4 | -
Palmitoyl Coenzyme A Hydrolase | (5Z,8Z,11Z)-eicosatrienoyl-CoA + H2O => CoA + H+ + mead acid | cytosol | 3.1.2.2 | ACOT7 or ACOT2 or ACOT4 | -
Palmitoyl Coenzyme A Hydrolase | H2O + heneicosanoyl-CoA => CoA + H+ + henicosanoic acid | cytosol | 3.1.2.2 | ACOT7 or ACOT2 or ACOT4 | -
HMR_0314 | docosanoyl-CoA + H2O => behenic acid + CoA + H+ | cytosol | 3.1.2.2 | ACOT7 or ACOT2 or ACOT4 | 10092594, 9153233, 16103133, 16940157, 10578051
HMR_0320 | (13Z)-docosenoyl-CoA + H2O => cis-erucic acid + CoA + H+ | cytosol | 3.1.2.2 | ACOT7 or ACOT2 or ACOT4 | -
Palmitoyl Coenzyme A Hydrolase | (11Z)-docosenoyl-CoA + H2O => cis-cetoleic acid + CoA + H+ | cytosol | 3.1.2.2 | ACOT7 or ACOT2 or ACOT4 | -
Palmitoyl Coenzyme A Hydrolase | H2O + tricosanoyl-CoA => CoA + H+ + tricosanoic acid | cytosol | 3.1.2.2 | ACOT7 or ACOT2 or ACOT4 | -
HMR_0332 | H2O + tetracosanoyl-CoA => CoA + H+ + lignocerate | cytosol | 3.1.2.2 | ACOT7 or ACOT2 or ACOT4 | 10092594, 9153233, 16103133, 16940157, 10578051
HMR_0338 | (15Z)-tetracosenoyl-CoA + H2O => CoA + H+ + nervonic acid | cytosol | 3.1.2.2 | ACOT7 or ACOT2 or ACOT4 | -
HMR_0342 | H2O + hexacosanoyl-CoA => cerotic acid + CoA + H+ | cytosol | 3.1.2.2 | ACOT7 or ACOT2 or ACOT4 | -
Palmitoyl Coenzyme A Hydrolase | H2O + hexacosenoyl-CoA => CoA + H+ + ximenic acid | cytosol | 3.1.2.2 | ACOT7 or ACOT2 or ACOT4 | -
HMR_0350 | H2O + linolenoyl-CoA => CoA + H+ + linolenate | cytosol | 3.1.2.2 | ACOT7 or ACOT2 or ACOT4 | -
Palmitoyl Coenzyme A Hydrolase | (6Z,9Z,12Z,15Z)-octadecatetraenoyl-CoA + H2O => CoA + H+ + stearidonic acid | cytosol | 3.1.2.2 | ACOT7 or ACOT2 or ACOT4 | -
Palmitoyl Coenzyme A Hydrolase | (8Z,11Z,14Z,17Z)-eicosatetraenoyl-CoA + H2O => CoA + H+ + omega-3-arachidonic acid | cytosol | 3.1.2.2 | ACOT7 or ACOT2 or ACOT4 | -
Palmitoyl Coenzyme A Hydrolase | (5Z,8Z,11Z,14Z,17Z)-eicosapentaenoyl-CoA + H2O => CoA + EPA + H+ | cytosol | 3.1.2.2 | ACOT7 or ACOT2 or ACOT4 | -
Palmitoyl Coenzyme A Hydrolase | (7Z,10Z,13Z,16Z,19Z)-docosapentaenoyl-CoA + H2O => CoA + DPA + H+ | cytosol | 3.1.2.2 | ACOT7 or ACOT2 or ACOT4 | -
Palmitoyl Coenzyme A Hydrolase | (9Z,12Z,15Z,18Z,21Z)-tetracosapentaenoyl-CoA + H2O => (9Z,12Z,15Z,18Z,21Z)-TPA + CoA + H+ | cytosol | 3.1.2.2 | ACOT7 or ACOT2 or ACOT4 | -
Palmitoyl Coenzyme A Hydrolase | (6Z,9Z,12Z,15Z,18Z,21Z)-tetracosahexaenoyl-CoA + H2O => (6Z,9Z,12Z,15Z,18Z,21Z)-THA + CoA + H+ | cytosol | 3.1.2.2 | ACOT7 or ACOT2 or ACOT4 | -
Palmitoyl Coenzyme A Hydrolase | (4Z,7Z,10Z,13Z,16Z,19Z)-docosahexaenoyl-CoA + H2O => CoA + DHA + H+ | cytosol | 3.1.2.2 | ACOT7 or ACOT2 or ACOT4 | -
Palmitoyl Coenzyme A Hydrolase | (11Z,14Z,17Z)-eicosatrienoyl-CoA + H2O => (11Z,14Z,17Z)-eicosatrienoic acid + CoA + H+ | cytosol | 3.1.2.2 | ACOT7 or ACOT2 or ACOT4 | -
Palmitoyl Coenzyme A Hydrolase | 13,16,19-docosatrienoyl-CoA + H2O => 13,16,19-docosatrienoic acid + CoA + H+ | cytosol | 3.1.2.2 | ACOT7 or ACOT2 or ACOT4 | -
Palmitoyl Coenzyme A Hydrolase | 10,13,16,19-docosatetraenoyl-CoA + H2O => 10,13,16,19-docosatetraenoic acid + CoA + H+ | cytosol | 3.1.2.2 | ACOT7 or ACOT2 or ACOT4 | -
Palmitoyl Coenzyme A Hydrolase | 12,15,18,21-tetracosatetraenoyl-CoA + H2O => 12,15,18,21-tetracosatetraenoic acid + CoA + H+ | cytosol | 3.1.2.2 | ACOT7 or ACOT2 or ACOT4 | -
HMR_0398 | H2O + linoleoyl-CoA => CoA + H+ + linoleate | cytosol | 3.1.2.2 | ACOT7 or ACOT2 or ACOT4 | -
HMR_0402 | gamma-linolenoyl-CoA + H2O => CoA + gamma-linolenate + H+ | cytosol | 3.1.2.2 | ACOT7 or ACOT2 or ACOT4 | -
Palmitoyl Coenzyme A Hydrolase | dihomo-gamma-linolenoyl-CoA + H2O => CoA + dihomo-gamma-linolenate + H+ | cytosol | 3.1.2.2 | ACOT7 or ACOT2 or ACOT4 | -
Palmitoyl Coenzyme A Hydrolase | arachidonyl-CoA + H2O => arachidonate + CoA + H+ | cytosol | 3.1.2.2 | ACOT7 or ACOT2 or ACOT4 | -
Palmitoyl Coenzyme A Hydrolase | (7Z,10Z,13Z,16Z)-docosatetraenoyl-CoA + H2O => adrenic acid + CoA + H+ | cytosol | 3.1.2.2 | ACOT7 or ACOT2 or ACOT4 | -
Palmitoyl Coenzyme A Hydrolase | (9Z,12Z,15Z,18Z)-tetracosatetraenoyl-CoA + H2O => (9Z,12Z,15Z,18Z)-TTA + CoA + H+ | cytosol | 3.1.2.2 | ACOT7 or ACOT2 or ACOT4 | -
Palmitoyl Coenzyme A Hydrolase | (6Z,9Z,12Z,15Z,18Z)-tetracosapentaenoyl-CoA + H2O => (6Z,9Z,12Z,15Z,18Z)-TPA + CoA + H+ | cytosol | 3.1.2.2 | ACOT7 or ACOT2 or ACOT4 | -
Palmitoyl Coenzyme A Hydrolase | (4Z,7Z,10Z,13Z,16Z)-docosapentaenoyl-CoA + H2O => (4Z,7Z,10Z,13Z,16Z)-DPA + CoA + H+ | cytosol | 3.1.2.2 | ACOT7 or ACOT2 or ACOT4 | -
Palmitoyl Coenzyme A Hydrolase | (11Z,14Z)-eicosadienoyl-CoA + H2O => (11Z,14Z)-eicosadienoic acid + CoA + H+ | cytosol | 3.1.2.2 | ACOT7 or ACOT2 or ACOT4 | -
Palmitoyl Coenzyme A Hydrolase | (13Z,16Z)-docosadienoyl-CoA + H2O => (13Z,16Z)-docosadienoic acid + CoA + H+ | cytosol | 3.1.2.2 | ACOT7 or ACOT2 or ACOT4 | -
Palmitoyl Coenzyme A Hydrolase | 10,13,16-docosatrienoyl-CoA + H2O => 10,13,16-docosatriynoic acid + CoA + H+ | cytosol | 3.1.2.2 | ACOT7 or ACOT2 or ACOT4 | -
Choloyl Coenzyme A Hydrolase | acetyl-CoA + H2O => acetate + CoA + H+ | peroxisome | 3.1.2.27 | ACOT8 | 10092594, 16756494